AGORA2 Staphylococcus aureus subsp aureus WBG10049: Peptide metabolism
Organism: Staphylococcus aureus subsp aureus WBG10049
18 reactions and 3 genes.

1. Hydrolysis of L-alanyl-L-aspartate (ALAASP1c), EC 3.4.11.23
   L-alanyl-L-aspartate + H2O <-> L-alanine + L-aspartate  (cytosol)
   Genes: SAXG_RS13495 or SAXG_RS08475 or SAXG_RS11655

2. Hydrolysis of L-alanyl-L-glutamine (ALAGLN1c), EC 3.4.11.23
   L-alanyl-L-glutamine + H2O <-> L-alanine + L-glutamine  (cytosol)
   Genes: SAXG_RS13495 or SAXG_RS08475 or SAXG_RS11655

3. Hydrolysis of L-alanyl-L-glutamate (ALAGLU1c), EC 3.4.11.23
   L-alanyl-L-glutamate + H2O <-> L-alanine + L-glutamate  (cytosol)
   Genes: SAXG_RS13495 or SAXG_RS08475 or SAXG_RS11655

4. Hydrolysis of L-alanylglycine (ALAGLY1c), EC 3.4.11.23
   L-alanylglycine + H2O <-> L-alanine + Glycine  (cytosol)
   Genes: SAXG_RS13495 or SAXG_RS08475 or SAXG_RS11655

5. Hydrolysis of L-alanyl-L-histidine (ALAHIS1c), EC 3.4.11.23
   L-alanyl-L-histidine + H2O <-> L-alanine + L-histidine  (cytosol)
   Genes: SAXG_RS13495 or SAXG_RS08475 or SAXG_RS11655

6. Hydrolysis of L-alanyl-L-leucine (ALALEU1c), EC 3.4.11.23
   L-alanyl-L-leucine + H2O <-> L-alanine + L-leucine  (cytosol)
   Genes: SAXG_RS13495 or SAXG_RS08475 or SAXG_RS11655

7. Hydrolysis of L-alanyl-L-threonine (ALATHR1c), EC 3.4.11.23
   L-alanyl-L-threonine + H2O <-> L-alanine + L-threonine  (cytosol)
   Genes: SAXG_RS13495 or SAXG_RS08475 or SAXG_RS11655

8. Hydrolysis of L-methionyl-L-alanine (METALA1c), EC 3.4.11.23
   H2O + L-methionyl-L-alanine <-> L-alanine + L-methionine  (cytosol)
   Genes: SAXG_RS13495 or SAXG_RS08475 or SAXG_RS11655

9. Hydrolysis of Glycyl-L-methionine (GLYMET1c), EC 3.4.11.23
   Glycyl-L-methionine + H2O <-> Glycine + L-methionine  (cytosol)
   Genes: SAXG_RS13495 or SAXG_RS08475 or SAXG_RS11655

10. Hydrolysis of Glycyl-L-asparagine (GLYASN1c), EC 3.4.11.23
   Glycyl-L-asparagine + H2O <-> L-asparagine + Glycine  (cytosol)
   Genes: SAXG_RS13495 or SAXG_RS08475 or SAXG_RS11655

11. Hydrolysis of Glycyl-L-aspartate (GLYASP1c), EC 3.4.11.23
   Glycyl-L-aspartate + H2O <-> L-aspartate + Glycine  (cytosol)
   Genes: SAXG_RS13495 or SAXG_RS08475 or SAXG_RS11655

12. Hydrolysis of Glycyl-L-glutamine (GLYGLN1c), EC 3.4.11.23
   Glycyl-L-glutamine + H2O <-> L-glutamine + Glycine  (cytosol)
   Genes: SAXG_RS13495 or SAXG_RS08475 or SAXG_RS11655

13. Hydrolysis of Glycyl-L-glutamate (GLYGLU1c), EC 3.4.11.23
   Glycyl-L-glutamate + H2O <-> L-glutamate + Glycine  (cytosol)
   Genes: SAXG_RS13495 or SAXG_RS08475 or SAXG_RS11655

14. Hydrolysis of Glycylleucine (GLYLEUHYDROc), EC 3.4.11.2
   Glycylleucine + H2O <-> Glycine + L-leucine  (cytosol)
   Genes: SAXG_RS13495 or SAXG_RS08475 or SAXG_RS11655

15. Hydrolysis of Glycylphenylalanine (GLYPHEHYc), EC 3.4.11.2
   Glycylphenylalanine + H2O <-> Glycine + L-phenylalanine  (cytosol)
   Genes: SAXG_RS13495 or SAXG_RS08475 or SAXG_RS11655

16. Hydrolysis of Prolylglycine (GLYPROPRO1c), EC 3.4.13.18
   Glycylproline + H2O <-> Glycine + L-proline  (cytosol)
   Genes: SAXG_RS13495 or SAXG_RS08475 or SAXG_RS11655

17. Hydrolysis of Glycyl-L-tyrosine (GLYTYR1c), EC 3.4.11.23
   Glycyl-L-tyrosine + H2O <-> Glycine + L-tyrosine  (cytosol)
   Genes: SAXG_RS13495 or SAXG_RS08475 or SAXG_RS11655

18. Gly-Cys aminopeptidase (AMPTASEGC)
   Gly-Cys + H2O -> L-cysteine + Glycine  (cytosol)
   Genes: SAXG_RS13495 or SAXG_RS08475 or SAXG_RS11655